One subsystem of EMBL GEMs Paenibacillus antibioticophila GD11, a genome-scale metabolic model of Paenibacillus antibioticophila GD11: 3 reactions and 3 genes.
The model file names no subsystems; reactions are grouped by the subsystem or pathway that their identifiers have in BiGG, VMH, KEGG or MetaCyc, so a group may be only a fragment of its pathway.

1. D Fructose 1 phosphate D glyceraldehyde 3 phosphate lyase, EC 4.1.2.13
   D-Fructose 1-phosphate <-> Dihydroxyacetone phosphate + D-Glyceraldehyde  (cytosol)
   Genes: WP_044482667.1

2. L-rhamnose transport via proton symport
   H+ [extracellular space] + L-Rhamnose [extracellular space] -> H+ [cytosol] + L-Rhamnose [cytosol]

3. D sorbitol dehydrogenase  D fructose producing, EC 1.1.1.15
   NAD+ + D-Sorbitol -> D-Fructose + H+ + NADH  (cytosol)
   Genes: WP_044480382.1 or WP_049894791.1

Genes: WP_044482667.1, WP_044480382.1, WP_049894791.1

Subsystem: Fructose and mannose metabolism